Purine catabolism in Brevundimonas diminuta 470-4
Subsystem of AGORA 1.03 Brevundimonas diminuta 470-4, a genome-scale metabolic model of Brevundimonas diminuta 470-4. It holds 7 reactions and 7 genes.

1. 5aizc decarboxylase (5AIZCDC)
   5-amino-1-(5-phospho-D-ribosyl)imidazole-4-carboxylate + H+ → 5-amino-1-(5-phospho-D-ribosyl)imidazole + CO2  (cytosol)
   Genes: (g.29103.CDS.2767 and g.29103.CDS.2571) or g.29103.CDS.2571 or g.29103.CDS.2767

2. Adenosine Deaminase (ADA), EC 3.5.4.4
   Adenosine + H2O + H+ → Inosine + Ammonium  (cytosol)
   Genes: g.29103.CDS.2896

3. adenosine hydrolase (ADNUC), EC 3.2.2.1, 3.2.2.7, 3.2.2.8
   Adenosine + H2O → Adenine + D-ribose  (cytosol)
   Genes: g.29103.CDS.915 or g.29103.CDS.1519

4. Guanine Deaminase (GUAD), EC 3.5.4.3
   Guanine + H2O + H+ → Ammonium + Xanthine  (cytosol)
   Genes: g.29103.CDS.2896

5. Xanthine phosphoribosyltransferase, reversible (XPPTr)
   Diphosphate + Xanthosine 5-phosphate ⇌ 5-Phospho-alpha-D-ribose 1-diphosphate + Xanthine  (cytosol)
   Genes: g.29103.CDS.2406

6. 5-Nucleotidase (IMP) (NTD11), EC 3.1.3.5, 3.1.3.99
   H2O + IMP → Inosine + phosphate  (cytosol)

7. Ureidoglycine aminohydrolase (URDGLYAH)
   H2O + Ureidoglycine ⇌ Ammonium + (-)-Ureidoglycolate  (cytosol)
   Genes: g.29103.CDS.2423

Genes: g.29103.CDS.2767, g.29103.CDS.2571, g.29103.CDS.2896, g.29103.CDS.915, g.29103.CDS.1519, g.29103.CDS.2423, g.29103.CDS.2406